A KEGG organism pathway
Organism: Streptococcus equi subsp. equi 4047 (Prokaryotes > Bacteria > Bacilli > Streptococcus)
Projected from a reference pathway through KEGG orthologs, so not all of it need apply to this organism.

Reaction sequence 1
(1) 5-Phospho-alpha-D-ribose 1-diphosphate + L-Glutamine => 5-Phosphoribosylamine. 5-Phosphoribosylamine + Diphosphate + L-Glutamate <=> L-Glutamine + 5-Phospho-alpha-D-ribose 1-diphosphate + H2O (R01072, EC 2.4.2.14). Catalysed by amidophosphoribosyltransferase: SEQ_0027.
(2) 5-Phosphoribosylamine => 5'-Phosphoribosylglycinamide. ATP + 5-Phosphoribosylamine + Glycine <=> ADP + Orthophosphate + 5'-Phosphoribosylglycinamide (R04144, EC 6.3.4.13). Catalysed by phosphoribosylamine---glycine ligase: SEQ_0032.
(3) 5'-Phosphoribosylglycinamide => 5'-Phosphoribosyl-N-formylglycinamide. 10-Formyltetrahydrofolate + 5'-Phosphoribosylglycinamide <=> Tetrahydrofolate + 5'-Phosphoribosyl-N-formylglycinamide (R04325, EC 2.1.2.2). Catalysed by phosphoribosylglycinamide formyltransferase 1: SEQ_0029.
(4) 5'-Phosphoribosyl-N-formylglycinamide => 2-(Formamido)-N1-(5'-phosphoribosyl)acetamidine. ATP + 5'-Phosphoribosyl-N-formylglycinamide + L-Glutamine + H2O <=> ADP + Orthophosphate + 2-(Formamido)-N1-(5'-phosphoribosyl)acetamidine + L-Glutamate (R04463, EC 6.3.5.3). Catalysed by phosphoribosylformylglycinamidine synthase: SEQ_0026.
(5) 2-(Formamido)-N1-(5'-phosphoribosyl)acetamidine => Aminoimidazole ribotide. ATP + 2-(Formamido)-N1-(5'-phosphoribosyl)acetamidine <=> ADP + Orthophosphate + Aminoimidazole ribotide (R04208, EC 6.3.3.1). Catalysed by phosphoribosylformylglycinamidine cyclo-ligase: SEQ_0028.
(6) Aminoimidazole ribotide => 5-Carboxyamino-1-(5-phospho-D-ribosyl)imidazole. ATP + Aminoimidazole ribotide + HCO3- <=> ADP + Orthophosphate + 5-Carboxyamino-1-(5-phospho-D-ribosyl)imidazole (R07404, EC 6.3.4.18). Catalysed by 5-(carboxyamino)imidazole ribonucleotide synthase: SEQ_0034.
(7) 5-Carboxyamino-1-(5-phospho-D-ribosyl)imidazole <=> 1-(5-Phospho-D-ribosyl)-5-amino-4-imidazolecarboxylate (R07405, EC 5.4.99.18). Catalysed by 5-(carboxyamino)imidazole ribonucleotide mutase: SEQ_0033.
(8) 1-(5-Phospho-D-ribosyl)-5-amino-4-imidazolecarboxylate <=> 1-(5'-Phosphoribosyl)-5-amino-4-(N-succinocarboxamide)-imidazole. ATP + 1-(5-Phospho-D-ribosyl)-5-amino-4-imidazolecarboxylate + L-Aspartate <=> ADP + Orthophosphate + 1-(5'-Phosphoribosyl)-5-amino-4-(N-succinocarboxamide)-imidazole (R04591, EC 6.3.2.6). Catalysed by phosphoribosylaminoimidazole-succinocarboxamide synthase: SEQ_0025.
(9) 1-(5'-Phosphoribosyl)-5-amino-4-(N-succinocarboxamide)-imidazole <=> 1-(5'-Phosphoribosyl)-5-amino-4-imidazolecarboxamide. 1-(5'-Phosphoribosyl)-5-amino-4-(N-succinocarboxamide)-imidazole <=> Fumarate + 1-(5'-Phosphoribosyl)-5-amino-4-imidazolecarboxamide (R04559, EC 4.3.2.2). Catalysed by adenylosuccinate lyase: SEQ_0037.
(10) 1-(5'-Phosphoribosyl)-5-amino-4-imidazolecarboxamide => 1-(5'-Phosphoribosyl)-5-formamido-4-imidazolecarboxamide. 10-Formyltetrahydrofolate + 1-(5'-Phosphoribosyl)-5-amino-4-imidazolecarboxamide <=> Tetrahydrofolate + 1-(5'-Phosphoribosyl)-5-formamido-4-imidazolecarboxamide (R04560, EC 2.1.2.3). Catalysed by phosphoribosylaminoimidazolecarboxamide formyltransferase / IMP cyclohydrolase: SEQ_0030.
(11) 1-(5'-Phosphoribosyl)-5-formamido-4-imidazolecarboxamide <=> IMP. IMP + H2O <=> 1-(5'-Phosphoribosyl)-5-formamido-4-imidazolecarboxamide (R01127, EC 3.5.4.10). Catalysed by phosphoribosylaminoimidazolecarboxamide formyltransferase / IMP cyclohydrolase: SEQ_0030.

Reaction sequence 2
(1) IMP => Xanthosine 5'-phosphate. IMP + NAD+ + H2O <=> Xanthosine 5'-phosphate + NADH + H+ (R01130, EC 1.1.1.205). Catalysed by IMP dehydrogenase: SEQ_2230.
(2) Xanthosine 5'-phosphate => GMP. ATP + Xanthosine 5'-phosphate + Ammonia <=> AMP + Diphosphate + GMP (R01230, EC 6.3.5.2). Catalysed by GMP synthase (glutamine-hydrolysing): SEQ_1182. Alternatively: ATP + Xanthosine 5'-phosphate + L-Glutamine + H2O <=> AMP + Diphosphate + GMP + L-Glutamate (R01231, EC 6.3.5.2). Catalysed by GMP synthase (glutamine-hydrolysing): SEQ_1182.
(3) GMP <=> GDP. ATP + GMP <=> ADP + GDP (R00332, EC 2.7.4.8). Catalysed by guanylate kinase: SEQ_1780.
(4) GDP <=> GTP. ATP + GDP <=> ADP + GTP (R00330, EC 2.7.4.6). Catalysed by nucleoside-diphosphate kinase: SEQ_1118.

Reaction sequence 3
(1) IMP => N6-(1,2-Dicarboxyethyl)-AMP. GTP + IMP + L-Aspartate <=> GDP + Orthophosphate + N6-(1,2-Dicarboxyethyl)-AMP (R01135, EC 6.3.4.4). Catalysed by adenylosuccinate synthase: SEQ_2113.
(2) N6-(1,2-Dicarboxyethyl)-AMP => AMP. N6-(1,2-Dicarboxyethyl)-AMP <=> Fumarate + AMP (R01083, EC 4.3.2.2). Catalysed by adenylosuccinate lyase: SEQ_0037.
(3) AMP <=> ADP. ATP + AMP <=> 2 ADP (R00127, EC 2.7.4.3). Catalysed by adenylate kinase: SEQ_0076.
(4) ADP <=> ATP. ATP + NDP <=> ADP + Nucleoside triphosphate (R00331, EC 2.7.4.6). Catalysed by nucleoside-diphosphate kinase: SEQ_1118.

Reaction sequence 4
(1) ADP => dADP. dADP + Thioredoxin disulfide + H2O <=> Thioredoxin + ADP (R02017, EC 1.17.4.1). Catalysed by ribonucleoside-diphosphate reductase alpha chain: SEQ_0572, SEQ_0887; ribonucleoside-diphosphate reductase beta chain: SEQ_0570, SEQ_0886.
(2) dADP <=> dATP. ATP + dADP <=> ADP + dATP (R01137, EC 2.7.4.6). Catalysed by nucleoside-diphosphate kinase: SEQ_1118.
(3) New starting compound: GDP => dGDP. dGDP + Thioredoxin disulfide + H2O <=> GDP + Thioredoxin (R02019, EC 1.17.4.1). Catalysed by ribonucleoside-diphosphate reductase alpha chain: SEQ_0572, SEQ_0887; ribonucleoside-diphosphate reductase beta chain: SEQ_0570, SEQ_0886.
(4) dGDP <=> dGTP. ATP + dGDP <=> ADP + dGTP (R01857, EC 2.7.4.6). Catalysed by nucleoside-diphosphate kinase: SEQ_1118.
(5) New starting compound: CDP => dCDP. dCDP + Thioredoxin disulfide + H2O <=> Thioredoxin + CDP (R02024, EC 1.17.4.1). Catalysed by ribonucleoside-diphosphate reductase alpha chain: SEQ_0572, SEQ_0887; ribonucleoside-diphosphate reductase beta chain: SEQ_0570, SEQ_0886.
(6) dCDP => dCTP. ATP + dCDP <=> ADP + dCTP (R02326, EC 2.7.4.6). Catalysed by nucleoside-diphosphate kinase: SEQ_1118.
(7) New starting compound: UDP => dUDP. dUDP + Thioredoxin disulfide + H2O <=> Thioredoxin + UDP (R02018, EC 1.17.4.1). Catalysed by ribonucleoside-diphosphate reductase alpha chain: SEQ_0572, SEQ_0887; ribonucleoside-diphosphate reductase beta chain: SEQ_0570, SEQ_0886.
(8) dUDP => dUTP. ATP + dUDP <=> ADP + dUTP (R02331, EC 2.7.4.6). Catalysed by nucleoside-diphosphate kinase: SEQ_1118.

Further reactions
Adenosine => Inosine. Adenosine + H2O <=> Inosine + Ammonia (R01560, EC 3.5.4.4). Catalysed by adenosine deaminase: SEQ_0877.
Inosine <=> Hypoxanthine. Inosine + Orthophosphate <=> Hypoxanthine + alpha-D-Ribose 1-phosphate (R01863, EC 2.4.2.1). Catalysed by purine-nucleoside phosphorylase: SEQ_1354.
Guanosine <=> Guanine. Guanosine + Orthophosphate <=> Guanine + alpha-D-Ribose 1-phosphate (R02147, EC 2.4.2.1). Catalysed by purine-nucleoside phosphorylase: SEQ_1354.
D-Ribose 5-phosphate => 5-Phospho-alpha-D-ribose 1-diphosphate. ATP + D-Ribose 5-phosphate <=> AMP + 5-Phospho-alpha-D-ribose 1-diphosphate (R01049, EC 2.7.6.1). Catalysed by ribose-phosphate pyrophosphokinase: SEQ_0020, SEQ_1141.
1-(5'-Phosphoribosyl)-5-amino-4-imidazolecarboxamide <=> 5-Amino-4-imidazolecarboxyamide. 1-(5'-Phosphoribosyl)-5-amino-4-imidazolecarboxamide + Diphosphate <=> 5-Amino-4-imidazolecarboxyamide + 5-Phospho-alpha-D-ribose 1-diphosphate (R04378, EC 2.4.2.7). Catalysed by adenine phosphoribosyltransferase: SEQ_1425.
Hypoxanthine => IMP. IMP + Diphosphate <=> Hypoxanthine + 5-Phospho-alpha-D-ribose 1-diphosphate (R01132, EC 2.4.2.8). Catalysed by hypoxanthine phosphoribosyltransferase: SEQ_0014.
Adenine <=> Deoxyadenosine. Deoxyadenosine + Orthophosphate <=> Adenine + 2-Deoxy-D-ribose 1-phosphate (R02557, EC 2.4.2.1). Catalysed by purine-nucleoside phosphorylase: SEQ_1354.
dAMP <=> dADP. ATP + dAMP <=> ADP + dADP (R01547, EC 2.7.4.3). Catalysed by adenylate kinase: SEQ_0076.
Deoxyadenosine => Deoxyinosine. Deoxyadenosine + H2O <=> Deoxyinosine + Ammonia (R02556, EC 3.5.4.4). Catalysed by adenosine deaminase: SEQ_0877.
Deoxyinosine <=> Hypoxanthine. Deoxyinosine + Orthophosphate <=> Hypoxanthine + 2-Deoxy-D-ribose 1-phosphate (R02748, EC 2.4.2.1). Catalysed by purine-nucleoside phosphorylase: SEQ_1354.
AMP <=> Adenine. AMP + Diphosphate <=> Adenine + 5-Phospho-alpha-D-ribose 1-diphosphate (R00190, EC 2.4.2.7). Catalysed by adenine phosphoribosyltransferase: SEQ_1425.
Adenosine <=> Adenine. Adenosine + Orthophosphate <=> Adenine + alpha-D-Ribose 1-phosphate (R01561, EC 2.4.2.1). Catalysed by purine-nucleoside phosphorylase: SEQ_1354.
Xanthine => Xanthosine 5'-phosphate. Xanthosine 5'-phosphate + Diphosphate <=> Xanthine + 5-Phospho-alpha-D-ribose 1-diphosphate (R02142, EC 2.4.2.22, 2.4.2.8). Catalysed by hypoxanthine phosphoribosyltransferase: SEQ_0014; xanthine phosphoribosyltransferase: SEQ_1154.
Xanthosine <=> Xanthine. Xanthosine + Orthophosphate <=> Xanthine + alpha-D-Ribose 1-phosphate (R02297, EC 2.4.2.1). Catalysed by purine-nucleoside phosphorylase: SEQ_1354.
Carbamoyl phosphate => HCO3- + Ammonia. ATP + Ammonia + HCO3- <=> ADP + Carbamoyl phosphate + H2O (R00150, EC 2.7.2.2). Catalysed by carbamate kinase: SEQ_0602.
P1,P4-Bis(5'-adenosyl)tetraphosphate => ADP. P1,P4-Bis(5'-adenosyl)tetraphosphate + H2O <=> 2 ADP (R00125, EC 3.6.1.41). Catalysed by bis(5'-nucleosyl)-tetraphosphatase (symmetrical): SEQ_1909.
ATP => dATP. ATP + Formate <=> dATP + CO2 + H2O (R11634, EC 1.1.98.6). Catalysed by ribonucleoside-triphosphate reductase (formate): SEQ_2146.
GMP => IMP. IMP + Ammonia + NADP+ <=> GMP + NADPH + H+ (R01134, EC 1.7.1.7). Catalysed by GMP reductase: SEQ_1153.
Guanine => GMP. GMP + Diphosphate <=> Guanine + 5-Phospho-alpha-D-ribose 1-diphosphate (R01229, EC 2.4.2.22, 2.4.2.8). Catalysed by hypoxanthine phosphoribosyltransferase: SEQ_0014; xanthine phosphoribosyltransferase: SEQ_1154.
dGTP => dGMP. dGTP + H2O <=> dGMP + Diphosphate (R01855, EC 3.6.1.-). Catalysed by XTP/dITP diphosphohydrolase: SEQ_1867.
dGMP <=> dGDP. ATP + dGMP <=> ADP + dGDP (R02090, EC 2.7.4.8). Catalysed by guanylate kinase: SEQ_1780.
N6-Succino-2-amino-2'-deoxyadenylate => dZMP. N6-Succino-2-amino-2'-deoxyadenylate <=> dZMP + Fumarate (R12851, EC 4.3.2.2). Catalysed by adenylosuccinate lyase: SEQ_0037.
dZMP => dZDP. dZMP + ATP <=> dZDP + ADP (R12852, EC 2.7.4.8). Catalysed by guanylate kinase: SEQ_1780.
dZDP => dZTP. dZDP + ATP <=> dZTP + ADP (R12853, EC 2.7.4.6). Catalysed by nucleoside-diphosphate kinase: SEQ_1118.
Deoxyguanosine <=> Guanine. Deoxyguanosine + Orthophosphate <=> Guanine + 2-Deoxy-D-ribose 1-phosphate (R01969, EC 2.4.2.1). Catalysed by purine-nucleoside phosphorylase: SEQ_1354.
GTP => Guanosine 3'-diphosphate 5'-triphosphate. ATP + GTP <=> AMP + Guanosine 3'-diphosphate 5'-triphosphate (R00429, EC 2.7.6.5). Catalysed by GTP diphosphokinase / guanosine-3',5'-bis(diphosphate) 3'-diphosphatase: SEQ_2016; GTP pyrophosphokinase: SEQ_1143.
Guanosine 3',5'-bis(diphosphate) <=> GDP. Guanosine 3',5'-bis(diphosphate) + H2O <=> GDP + Diphosphate (R00336, EC 3.1.7.2). Catalysed by GTP diphosphokinase / guanosine-3',5'-bis(diphosphate) 3'-diphosphatase: SEQ_2016.
GTP => dGTP. GTP + Formate <=> dGTP + CO2 + H2O (R11633, EC 1.1.98.6). Catalysed by ribonucleoside-triphosphate reductase (formate): SEQ_2146.
IDP <=> ITP. ATP + IDP <=> ADP + ITP (R00722, EC 2.7.4.6). Catalysed by nucleoside-diphosphate kinase: SEQ_1118.
ITP => IMP. ITP + H2O <=> IMP + Diphosphate (R00720, EC 3.6.1.66). Catalysed by XTP/dITP diphosphohydrolase: SEQ_1867.
ADP-ribose => D-Ribose 5-phosphate. ADP-ribose + H2O <=> AMP + D-Ribose 5-phosphate (R01054, EC 3.6.1.13, 3.6.1.-). Catalysed by ADP-ribose diphosphatase: SEQ_1664.
alpha-D-Ribose 1-phosphate <=> D-Ribose 5-phosphate (R01057, EC 5.4.2.2, 5.4.2.7). Catalysed by phosphoglucomutase: SEQ_0637, SEQ_1067; phosphopentomutase: SEQ_1355.
XTP => Xanthosine 5'-phosphate. XTP + H2O <=> Xanthosine 5'-phosphate + Diphosphate (R02720, EC 3.6.1.66). Catalysed by XTP/dITP diphosphohydrolase: SEQ_1867.
dIDP <=> dITP. ATP + dIDP <=> ADP + dITP (R03530, EC 2.7.4.6). Catalysed by nucleoside-diphosphate kinase: SEQ_1118.
dITP => 2'-Deoxyinosine 5'-phosphate. dITP + H2O <=> 2'-Deoxyinosine 5'-phosphate + Diphosphate (R03531, EC 3.6.1.66). Catalysed by XTP/dITP diphosphohydrolase: SEQ_1867.

This pathway is Purine metabolism - Streptococcus equi subsp. equi 4047.
KEGG pathway seu00230
Class: Metabolism > Nucleotide metabolism

Modules complete in this genome
De novo purine biosynthesis, PRPP + glutamine => IMP (M00048)
Adenine ribonucleotide biosynthesis, IMP => ADP,ATP (M00049)
Guanine ribonucleotide biosynthesis, IMP => GDP,GTP (M00050)
Deoxyribonucleotide biosynthesis, ADP/GDP/CDP/UDP => dATP/dGTP/dCTP/dUTP (M00053)
PRPP biosynthesis, ribose-5P => PRPP (M00005)
